59842.0 (lanl/friendlyNets): One carbon pool by folate
Organism: Paenibacillus chondroitinus
8 reactions and 13 genes.
The model file names no subsystems; reactions are grouped by the subsystem or pathway that their identifiers have in BiGG, VMH, KEGG or MetaCyc, so a group may be only a fragment of its pathway.

- 5-Methyltetrahydrofolate + NADP <-> 5-10-Methylenetetrahydrofolate + NADPH + H+ in the cytosol. 5-methyltetrahydrofolate:NADP+ oxidoreductase (EC 1.5.1.20), encoded by WP_127452412.1 or WP_127450633.1.
- NADP + 5-10-Methylenetetrahydrofolate <-> 5-10-Methenyltetrahydrofolate + NADPH in the cytosol. 5,10-methylenetetrahydrofolate:NADP+ oxidoreductase (EC 1.5.1.5), encoded by WP_127449655.1 or WP_127450360.1.
- H2O + 5-10-Methenyltetrahydrofolate <-> H+ + 10-Formyltetrahydrofolate in the cytosol. 5,10-Methenyltetrahydrofolate 5-hydrolase(decyclizing) (EC 3.5.4.9), encoded by WP_127449655.1 or WP_127450360.1.
- N-Formyl-GAR + 2 H+ + Tetrahydrofolate <-> GAR + H2O + 5-10-Methenyltetrahydrofolate in the cytosol. rxn03005 (EC 2.1.2.2), encoded by WP_127455586.1.
- H2O + 5-10-Methenyltetrahydrofolate <-> H+ + 5-Formyltetrahydrofolate in the cytosol. S-Aminomethyldihydrolipoylprotein:(6S)-tetrahydrofolate aminomethyltransferase (ammonia-forming) (EC 2.1.2.10), encoded by WP_246069063.1 or WP_127456299.1.
- 5-Formyltetrahydrofolate + ATP -> ADP + Phosphate + 5-10-Methenyltetrahydrofolate in the cytosol. 5-Formyltetrahydrofolate cyclo-ligase (ADP-forming) (EC 6.3.3.2), encoded by WP_127457286.1.
- NADP + Tetrahydrofolate <-> NADPH + H+ + Dihydrofolate in the cytosol. 5,6,7,8-Tetrahydrofolate:NADP+ oxidoreductase (EC 1.5.1.3), encoded by WP_127457486.1 or WP_127455725.1 or WP_127457345.1 or WP_127450690.1 or WP_127457491.1.
- Dihydrofolate + NADP <-> Folate + NADPH + H+ in the cytosol. Dihydrofolate:NADP+ oxidoreductase (EC 1.5.1.3), encoded by WP_127457486.1 or WP_127455725.1 or WP_127457345.1 or WP_127450690.1 or WP_127457491.1.